G in an organism or community that the file does not name (part 6 of 7)
Subsystem of Leaf129 (apachecolab/GEM-Generation-Pipeline), a genome-scale metabolic model of an organism or community that the file does not name. It holds 1164 reactions and 628 genes.

reaction | equation | compartment | EC | gene rule | PMID
Ferric-dicitrate transport via ton system (extracellular) | Fe(III)dicitrate [extracellular space] + H+ [periplasm] → Fe(III)dicitrate [periplasm] + H+ [cytosol] | several | - | WP_043187191.1 or (WP_043187191.1 and WP_049861515.1) or (WP_043192170.1 and WP_049860376.1 and WP_056844798.1) or (WP_043192170.1 and WP_049860376.1 and WP_056844164.1 and WP_056844798.1) | -
Iron (III) transport via diffusion (extracellular to periplasm) | Iron (III) [extracellular space] ⇌ Iron (III) [periplasm] | several | - | WP_056842214.1 or WP_056843814.1 | -
Fe-enterobactin transport via ton system (extracellular) | Fe-enterobactin [extracellular space] + H+ [periplasm] → Fe-enterobactin [periplasm] + H+ [cytosol] | several | - | (WP_043187191.1 and WP_049861515.1) or (WP_043187191.1 and WP_056844099.1) or (WP_043187191.1 and WP_049861515.1 and WP_056844099.1) or (WP_043192170.1 and WP_049860376.1 and WP_056842503.1 and WP_056844798.1) | -
Ferroxamine transport via ton system (extracellular) | Generic ferrioxamine-Fe-III [extracellular space] + H+ [periplasm] → Generic ferrioxamine-Fe-III [periplasm] + H+ [cytosol] | several | - | (WP_043187191.1 and WP_049861515.1) or (WP_043187191.1 and WP_056842384.1) or (WP_043187191.1 and WP_049861515.1 and WP_056842384.1) or (WP_043187191.1 and WP_049861515.1 and WP_236707113.1) or (WP_043192170.1 and WP_049860376.1 and WP_056844798.1 and WP_236707113.1) | -
Formate transport in via proton symport | Formate [extracellular space] + H+ [extracellular space] → Formate [cytosol] + H+ [cytosol] | several | - | WP_056845306.1 | -
D-fructose transport via diffusion (extracellular to periplasm) | D-Fructose [extracellular space] ⇌ D-Fructose [periplasm] | several | - | WP_049861852.1 or WP_236707094.1 | -
Fructose transport via PEP:Pyr PTS (f6p generating) (periplasm) | D-Fructose [periplasm] + Phosphoenolpyruvate [cytosol] → D-Fructose 6-phosphate [cytosol] + Pyruvate [cytosol] | several | - | WP_056845019.1 or (WP_049861579.1 and WP_056845019.1) | -
D-fructose transport via PEP:Pyr PTS (periplasm) | D-Fructose [periplasm] + Phosphoenolpyruvate [cytosol] → D-Fructose 1-phosphate [cytosol] + Pyruvate [cytosol] | several | - | WP_056845019.1 or (WP_049861579.1 and WP_056845019.1) or (WP_056844122.1 and WP_056844124.1) | -
FUCpts | L-fuculose [extracellular space] + Phosphoenolpyruvate [cytosol] → L-Fuculose 1-phosphate [cytosol] + Pyruvate [cytosol] | several | - | - | -
Fumarate transport via diffusion (extracellular to periplasm) | Fumarate [extracellular space] ⇌ Fumarate [periplasm] | several | - | - | -
Glycero-3-phospho-1-inositol transport via diffusion (extracellular to periplasm) | Sn-Glycero-3-phospho-1-inositol [extracellular space] ⇌ Sn-Glycero-3-phospho-1-inositol [periplasm] | several | - | - | -
D-galactarte transport via diffusion (extracellular to periplasm) | D-Galactarate [extracellular space] ⇌ D-Galactarate [periplasm] | several | - | - | -
D-galactarte transport via proton symport, reversible (periplasm) | D-Galactarate [periplasm] + H+ [periplasm] → D-Galactarate [cytosol] + H+ [cytosol] | several | - | WP_049860500.1 or WP_056842711.1 | -
D-galacturonate transport via diffusion (extracellular to periplasm) | D-Galacturonate [extracellular space] ⇌ D-Galacturonate [periplasm] | several | - | WP_056842214.1 or WP_056843814.1 or WP_056845096.1 | -
D-galacturonate transport via proton symport, reversible (periplasm) | D-Galacturonate [periplasm] + H+ [periplasm] → D-Galacturonate [cytosol] + H+ [cytosol] | several | - | WP_177331302.1 or (WP_049859017.1 and WP_056843167.1 and WP_056843168.1) | -
GALt2_3 | Beta D-Galactose [extracellular space] + H+ [extracellular space] → Beta D-Galactose [cytosol] + H+ [cytosol] | several | - | - | -
GGLUCT2 | 5 L Glutamyl L alanine → 5-Oxoproline + L-Alanine | cytosol | - | - | -
D-gluconate transport via diffusion (extracellular to periplasm) | D-Gluconate [extracellular space] ⇌ D-Gluconate [periplasm] | several | - | WP_056845096.1 | -
Gluconate 2 dehydrogenase  periplasm | D-Gluconate [periplasm] + Ubiquinone-8 [cytosol] ⇌ 2-Dehydro-D-gluconate [periplasm] + Ubiquinol-8 [cytosol] | several | - | WP_049860497.1 and WP_056844877.1 and WP_056844878.1 | -
2 ketogluconate transporter | 2-Dehydro-D-gluconate [periplasm] + H+ [periplasm] → 2-Dehydro-D-gluconate [cytosol] + H+ [cytosol] | several | - | WP_056842752.1 | -
2-dehydro-D-gluconate reductase (NADH) | 2-Dehydro-D-gluconate + H+ + NADH → D-Gluconate + NAD+ | cytosol | - | WP_056842585.1 or WP_056844169.1 | -
Dehydrogluconokinase | 2-Dehydro-D-gluconate + ATP + 2 H+ → 6-Phospho-2-dehydro-D-gluconate + ADP | cytosol | 2.7.1.13 | WP_056842751.1 | -
Phosphogluconate 2 dehydrogenase | 6-Phospho-2-dehydro-D-gluconate + NADPH ⇌ 6-Phospho-D-gluconate + 2 H+ + NADP+ | cytosol | 1.1.1.43 | WP_056844169.1 | -
D-gluconate transport via proton symport, reversible (periplasm) | D-Gluconate [periplasm] + H+ [periplasm] → D-Gluconate [cytosol] + H+ [cytosol] | several | - | WP_056842757.1 | -
D-glucarate transport via diffusion (extracellular to periplasm) | D-Glucarate [extracellular space] ⇌ D-Glucarate [periplasm] | several | - | - | -
D-glucarate transport via proton symport, reversible (periplasm) | D-Glucarate [periplasm] + H+ [periplasm] → D-Glucarate [cytosol] + H+ [cytosol] | several | - | WP_049860500.1 or WP_056842711.1 | -
D-glucuronat transport via diffusion (extracellular to periplasm) | D-Glucuronate [extracellular space] ⇌ D-Glucuronate [periplasm] | several | - | WP_056842214.1 or WP_056843814.1 or WP_056845096.1 | -
D-glucuronate transport via proton symport, reversible (periplasm) | D-Glucuronate [periplasm] + H+ [periplasm] → D-Glucuronate [cytosol] + H+ [cytosol] | several | - | WP_177331302.1 or (WP_049859017.1 and WP_056843167.1 and WP_056843168.1) | -
Glutarate transport via diffusion  extracellular to periplasm | Glutarate [extracellular space] ⇌ Glutarate [periplasm] | several | - | - | -
Glutarate reversible transport via symport  periplasm | Glutarate [periplasm] + H+ [periplasm] → Glutarate [cytosol] + H+ [cytosol] | several | - | WP_056845109.1 | -
Na+/glutamate symport | L-Glutamate [extracellular space] + Sodium [extracellular space] → L-Glutamate [cytosol] + Sodium [cytosol] | several | - | WP_056844477.1 | -
L-glutamate transport via diffusion (extracellular to periplasm) | L-Glutamate [extracellular space] ⇌ L-Glutamate [periplasm] | several | - | WP_236707133.1 | -
Glycerol-2-phosphate transport via diffusion (extracellular to periplasm) | Glycerol 2-phosphate [extracellular space] ⇌ Glycerol 2-phosphate [periplasm] | several | - | - | -
D-glycerate transport via diffusion (extracellular to periplasm) | (R)-Glycerate [extracellular space] ⇌ (R)-Glycerate [periplasm] | several | - | - | -
D-glycerate transport via proton symport, reversible (periplasm) | (R)-Glycerate [periplasm] + H+ [periplasm] → (R)-Glycerate [cytosol] + H+ [cytosol] | several | - | WP_056842711.1 | -
Glycolate transport via diffusion (extracellular to periplasm) | Glycolate [extracellular space] ⇌ Glycolate [periplasm] | several | - | - | -
Glycolate transport via proton symport, reversible (periplasm) | Glycolate [periplasm] + H+ [periplasm] → Glycolate [cytosol] + H+ [cytosol] | several | - | WP_056845234.1 | -
Glycolate transport via sodium symport (periplasm) | Glycolate [periplasm] + Sodium [periplasm] → Glycolate [cytosol] + Sodium [cytosol] | several | - | WP_056843331.1 | -
L Glycinylglutamine transport via diffusion  extracellular to periplasm | L glycinylglutamine [extracellular space] ⇌ L glycinylglutamine [periplasm] | several | - | WP_236707133.1 | -
L Histidinylglycine transport via diffusion  extracellular to periplasm | L glycinylglutamate [extracellular space] ⇌ L glycinylglutamate [periplasm] | several | - | WP_236707133.1 | -
L Glycinylmethionine transport via diffusion  extracellular to periplasm | L Glycinylmethionine [extracellular space] ⇌ L Glycinylmethionine [periplasm] | several | - | WP_236707133.1 | -
L GlyPhe transport via diffusion  extracellular to periplasm | Glycylphenylalanine [extracellular space] ⇌ Glycylphenylalanine [periplasm] | several | - | WP_236707133.1 | -
L Glycinylserine transport via diffusion  extracellular to periplasm | L glycinylserine [extracellular space] ⇌ L glycinylserine [periplasm] | several | - | WP_236707133.1 | -
Glycerophosphodiester phosphodiesterase (Glycerophosphoethanolamine) | Glycerophosphoglycerol + H_2O → Glycerol 3-phosphate + Glycerol + H+ | extracellular space | - | WP_056845115.1 | -
Glycerophosphodiester phosphodiesterase (Glycerophosphoserine) | Glycerophosphoserine + H_2O → Glycerol 3-phosphate + H+ + L-Serine | extracellular space | - | WP_056845115.1 | -
Glutathione hydralase (periplasmic) | Reduced glutathione + H_2O → Cys Gly + L-Glutamate | periplasm | 3.4.19.13 | WP_056842518.1 | -
Guanine transport via diffusion (extracellular to periplasm) | Guanine [extracellular space] ⇌ Guanine [periplasm] | several | - | WP_056842214.1 or WP_056842258.1 or WP_056843814.1 | -
Guanine transport via diffusion (periplasm) | Guanine [periplasm] ⇌ Guanine [cytosol] | several | - | WP_056844308.1 | -
Hydrogen transport via diffusion (extracellular to periplasm) | Hydrogen [extracellular space] ⇌ Hydrogen [periplasm] | several | - | WP_056842214.1 or WP_056843814.1 | -
3 hydroxyacyl CoA dehydrogenase  3 oxo  11Z  octadecenyl CoA | 3 hydroxy 11Z octadecenyl CoA + NAD+ → 3 oxo 11Z octadecenyl CoA + H+ + NADH | cytosol | - | WP_056842664.1 or WP_056843080.1 | -
Acetyl CoA C acyltransferase  cis hexadec 9 enoyl CoA | 3 oxo 11Z octadecenyl CoA + CoA → Acetyl-CoA + Hexadecenoyl-CoA (n-C16:1CoA) | cytosol | - | WP_056842663.1 or WP_056843079.1 | -
3 hydroxyacyl CoA dehydrogenase  3 oxo  9Z  hexadecenyl CoA | S 3 hydroxy 9Z hexadecenyl CoA + NAD+ → 3 oxo 9Z hexadecenyl CoA + H+ + NADH | cytosol | - | WP_056842664.1 or WP_056843080.1 | -
Acetyl CoA C acyltransferase  cis tetradec 7 enoyl CoA | 3 oxo 9Z hexadecenyl CoA + CoA → Acetyl-CoA + Tetradecenoyl-CoA (n-C14:1CoA) | cytosol | - | WP_056842663.1 or WP_056843079.1 | -
3 hydroxyacyl CoA dehydrogenase  3 oxo  7Z  tetradecenyl CoA | S 3 hydroxy 7Z tetradecenyl CoA + NAD+ → 3 oxo 7Z tetradecenyl CoA + H+ + NADH | cytosol | - | WP_056842664.1 or WP_056843080.1 | -
Acetyl CoA C acyltransferase  cis dodedec 5 enoyl CoA  C121d5 | 3 oxo 7Z tetradecenyl CoA + CoA → Acetyl-CoA + Cis dodedec 5 enoyl CoA | cytosol | - | WP_056842663.1 or WP_056843079.1 | -
3 hydroxyacyl CoA dehydrogenase  3 oxo  5Z  dodedecenyl CoA | S 3 hydroxy 5Z dodedecenyl CoA + NAD+ → 3 oxo 5Z dodedecenyl CoA + H+ + NADH | cytosol | - | WP_056842664.1 or WP_056843080.1 | -
Acetyl CoA C acyltransferase  cis dec 3 enoyl CoA  C101d3 | 3 oxo 5Z dodedecenyl CoA + CoA → Acetyl-CoA + 1-decanoyl-CoA | cytosol | - | WP_056842663.1 or WP_056843079.1 | -
Decenyl coa cis trans isomerization  cis dec 3 enoyl CoA | 1-decanoyl-CoA → Trans-Dec-2-enoyl-CoA + H+ | cytosol | - | WP_056843080.1 | -
3 hydroxyacyl CoA dehydrogenase  3 oxo  9Z  octadecenyl CoA | S 3 hydroxy 9Z octadecenyl CoA + NAD+ → 3 oxo 9Z octadecenyl CoA + H+ + NADH | cytosol | - | WP_056842664.1 or WP_056843080.1 | -
Acetyl CoA C acyltransferase  cis hexadec 7 enoyl CoA | 3 oxo 9Z octadecenyl CoA + CoA → Acetyl-CoA + Cis hexadec 7 enoyl CoA | cytosol | - | WP_056842663.1 or WP_056843079.1 | -
Acyl CoA dehydrogenase  cis hexadec 7 enoyl CoA | FAD + Cis hexadec 7 enoyl CoA ⇌ FADH2 + Trans cis hexadeca 2 7 dienoyl CoA | cytosol | - | WP_056843332.1 | -
3 hydroxyacyl CoA dehydrogenase  3 oxo  7Z  hexadecenyl CoA | S 3 hydroxy 7Z hexadecenyl CoA + NAD+ → 3 oxo 7Z hexadecenyl CoA + H+ + NADH | cytosol | - | WP_056842664.1 or WP_056843080.1 | -
Acetyl CoA C acyltransferase  cis tetradec 5 enoyl CoA | 3 oxo 7Z hexadecenyl CoA + CoA → Acetyl-CoA + Cis tetradec 5 enoyl CoATetradecenoyl CoA n C141d5CoA | cytosol | - | WP_056842663.1 or WP_056843079.1 | -
Acyl CoA dehydrogenase  cis tetradec 5 enoyl CoA | FAD + Cis tetradec 5 enoyl CoATetradecenoyl CoA n C141d5CoA ⇌ FADH2 + Trans cis tetradeca 2 5 dienoyl CoA | cytosol | - | WP_056843332.1 | -
3 hydroxyacyl CoA dehydrogenase  3 oxo  5Z  tetradecenyl CoA | 3-hydroxy-(5Z)-dodecenoyl-CoA + NAD+ → 3 oxo 5Z tetradecenyl CoA + H+ + NADH | cytosol | - | WP_056842664.1 or WP_056843080.1 | -
Acetyl CoA C acyltransferase  cis dodedec 3 enoyl CoA  C121d3 | 3 oxo 5Z tetradecenyl CoA + CoA → Acetyl-CoA + Cis dodedec 3 enoyl CoAdodedecenoyl CoA n C121d3CoA | cytosol | - | WP_056842663.1 or WP_056843079.1 | -
Dodecenyl coa cis trans isomerization  cis dodec 3 enoyl CoA | Cis dodedec 3 enoyl CoAdodedecenoyl CoA n C121d3CoA → Trans-Dodec-2-enoyl-CoA | cytosol | - | WP_056843080.1 | -
3 hydroxyacyl CoA dehydrogenase  3 oxo  6Z  octadecenyl CoA | S 3 hydroxy 6Z octadecenyl CoA + NAD+ → 3 oxo 6Z octadecenyl CoA + H+ + NADH | cytosol | - | WP_056842664.1 or WP_056843080.1 | -
Acetyl CoA C acyltransferase  cis hexadec 4 enoyl CoA | 3 oxo 6Z octadecenyl CoA + CoA → Acetyl-CoA + Cis hexadec 4 enoyl CoA | cytosol | - | WP_056842663.1 or WP_056843079.1 | -
Acyl CoA dehydrogenase  cis hexadec 4 enoyl CoA | FAD + H+ + Cis hexadec 4 enoyl CoA ⇌ FADH2 + Trans cis hexadeca 2 4 dienoyl CoA | cytosol | - | WP_056843332.1 | -
3 hydroxyacyl CoA dehydrogenase  3 oxo  4Z  hexadecenyl CoA | S 3 hydroxy 4Z hexadecenyl CoA + NAD+ → 3 oxo 4Z hexadecenyl CoA + H+ + NADH | cytosol | - | WP_056842664.1 or WP_056843080.1 | -
Acetyl CoA C acyltransferase  cis tetradec 2 enoyl CoA | 3 oxo 4Z hexadecenyl CoA + CoA → Acetyl-CoA + Cis tetradec 2 enoyl CoATetradecenoyl CoA n C141 2Z CoA | cytosol | - | WP_056842663.1 or WP_056843079.1 | -
3 hydroxyacyl CoA dehydrogenase  3 oxo  9Z 12Z  octadec dienyl CoA | S 3 hydroxy 9Z 12Z octadecedienyl CoA + NAD+ → 3 oxo 9Z 12Z octadec dienyl CoA + H+ + NADH | cytosol | - | WP_056842664.1 or WP_056843080.1 | -
Acetyl CoA C acyltransferase  cis cis hexadec 7 10 dienoyl CoA | 3 oxo 9Z 12Z octadec dienyl CoA + CoA → Acetyl-CoA + Cis cis hexadec 7 10 dienoyl CoA | cytosol | - | WP_056842663.1 or WP_056843079.1 | -
Acyl CoA dehydrogenase  cis cis hexadec 7 10 dienoyl CoA | FAD + Cis cis hexadec 7 10 dienoyl CoA ⇌ FADH2 + Trans cis cis hexadeca 2 7 10 trienoyl CoA | cytosol | - | WP_056843332.1 | -
3-hydroxyacyl-CoA dehydrogenase (3-oxohexanoyl-CoA) | (S)-3-Hydroxyhexanoyl-CoA + NAD+ → 3-Oxohexanoyl-CoA + H+ + NADH | cytosol | 1.1.1.211, 1.1.1.35 | WP_056842664.1 or WP_056843080.1 | -
3-ketoacyl-CoA thiolase | 3-Oxohexanoyl-CoA + CoA → Acetyl-CoA + Butanoyl-CoA | cytosol | - | WP_056842663.1 or WP_056843079.1 | -
3 hydroxyacyl CoA dehydrogenase  3 oxo  7Z 10Z  hexadec dienyl CoA | 3-hydroxy-(7Z,10Z)-hexadecadienoyl-CoA + NAD+ → 3-oxo-(7Z,10Z)-hexadecadienoyl-CoA + H+ + NADH | cytosol | - | WP_056842664.1 or WP_056843080.1 | -
Acetyl CoA C acyltransferase  cis cis tetradec 5 8 dienoyl CoA | 3-oxo-(7Z,10Z)-hexadecadienoyl-CoA + CoA → Acetyl-CoA + Cis cis tetradec 5 8 dienoyl CoA | cytosol | - | WP_056842663.1 or WP_056843079.1 | -
Acyl CoA dehydrogenase  cis cis tetradec 5 8 dienoyl CoA | FAD + Cis cis tetradec 5 8 dienoyl CoA ⇌ FADH2 + Trans cis cis tetradec 2 5 8 trienoyl CoA | cytosol | - | WP_056843332.1 | -
3 hydroxyacyl CoA dehydrogenase  3 oxo  5Z 8Z  tetradec dienyl CoA | S 3 hydroxy 5Z 8Z tetradecedienyl CoA + NAD+ → 3 oxo 5Z 8Z tetradec dienyl CoA + H+ + NADH | cytosol | - | WP_056842664.1 or WP_056843080.1 | -
Acetyl CoA C acyltransferase  cis cis dodedec 3 6 dienoyl CoA | 3 oxo 5Z 8Z tetradec dienyl CoA + CoA → Acetyl-CoA + Cis cis dodedec 3 6 dienoyl CoA | cytosol | - | WP_056842663.1 or WP_056843079.1 | -
Cis trans isomerization  cis trans isomerization  3Z 6Z dodec dienoyl CoA | Cis cis dodedec 3 6 dienoyl CoA → Trans cis dodedec 2 6 dienoyl CoA | cytosol | - | WP_056843080.1 | -
3 hydroxyacyl CoA dehydrogenase  3 oxo  6Z  dodedecenyl CoA | S 3 hydroxy 6Z dodedecenyl CoA + NAD+ → 3 oxo 6Z dodedecenyl CoA + H+ + NADH | cytosol | - | WP_056842664.1 or WP_056843080.1 | -
Acetyl CoA C acyltransferase  4 cis decenoyl CoA | 3 oxo 6Z dodedecenyl CoA + CoA → Acetyl-CoA + 4 cis decenoyl CoA | cytosol | - | WP_056842663.1 or WP_056843079.1 | -
3 hydroxyacyl CoA dehydrogenase  3 oxo  4Z  decenyl CoA | 3 Hydroxy 4Z decenoyl CoA + NAD+ → 3 oxo 4Z decenoyl CoA + H+ + NADH | cytosol | - | WP_056842664.1 or WP_056843080.1 | -
3-hydroxyacyl-CoA dehydrogenase (3-oxooctanoyl-CoA) | (S)-3-Hydroxyoctanoyl-CoA + NAD+ → 3-Oxooctanoyl-CoA + H+ + NADH | cytosol | 1.1.1.211, 1.1.1.35 | WP_056842664.1 or WP_056843080.1 | -
3-ketoacyl-CoA thiolase | 3-Oxooctanoyl-CoA + CoA → Acetyl-CoA + Hexanoyl-CoA (n-C6:0CoA) | cytosol | - | WP_056842663.1 or WP_056843079.1 | -
3-hydroxyacyl-CoA dehydrogenase (3-oxodecanoyl-CoA) | (S)-3-Hydroxydecanoyl-CoA + NAD+ → 3-Oxodecanoyl-CoA + H+ + NADH | cytosol | 1.1.1.211, 1.1.1.35 | WP_056842664.1 or WP_056843080.1 | -
3-hydroxyacyl-CoA dehydrogenase (3-oxododecanoyl-CoA) | (S)-3-Hydroxydodecanoyl-CoA + NAD+ → 3-Oxododecanoyl-CoA + H+ + NADH | cytosol | 1.1.1.211, 1.1.1.35 | WP_056842664.1 or WP_056843080.1 | -
3-ketoacyl-CoA thiolase | 3-Oxododecanoyl-CoA + CoA → Acetyl-CoA + Decanoyl-CoA (n-C10:0CoA) | cytosol | - | WP_056842663.1 or WP_056843079.1 | -
3-hydroxyacyl-CoA dehydrogenase (3-oxotetradecanoyl-CoA) | (S)-3-Hydroxytetradecanoyl-CoA + NAD+ → 3-Oxotetradecanoyl-CoA + H+ + NADH | cytosol | 1.1.1.211, 1.1.1.35 | WP_056842664.1 or WP_056843080.1 | -
3-hydroxyacyl-CoA dehydrogenase (3-oxohexadecanoyl-CoA) | (S)-3-Hydroxyhexadecanoyl-CoA + NAD+ → 3-Oxohexadecanoyl-CoA + H+ + NADH | cytosol | 1.1.1.211, 1.1.1.35 | WP_056842664.1 or WP_056843080.1 | -
S 3 Hydroxyacetylthio acid transport diffusion C40  extracellularperiplasm | 3 Hydroxy 4 acetylthiobutanoic acid [periplasm] ⇌ 3 Hydroxy 4 acetylthiobutanoic acid [extracellular space] | several | - | - | -
HBCH | (S)-3-Hydroxybutanoyl-CoA + 4 H+ → Crotonyl-CoA + H_2O | cytosol | - | WP_056842782.1 | -
VACOAI_2 | 4 H+ + Vinylacetyl-CoA ⇌ Crotonyl-CoA | cytosol | - | - | -
Bicarbonate transport via diffusion (extracellular to periplasm) | Bicarbonate [extracellular space] ⇌ Bicarbonate [periplasm] | several | - | - | -
Mercury (Hg+2) transport via diffusion (extracellular to periplasm) | Mercury charged 2 [extracellular space] ⇌ Mercury charged 2 [periplasm] | several | - | - | -
Mercury transport | Mercury charged 2 [extracellular space] ⇌ Mercury charged 2 [cytosol] | several | - | WP_056844593.1 | -
Mercury (Hg+2) transport out via proton antiport (periplasm) | H+ [periplasm] + Mercury charged 2 [cytosol] → H+ [cytosol] + Mercury charged 2 [periplasm] | several | - | WP_056844016.1 | -
L Histidinylglycine transport via diffusion  extracellular to periplasm | L histidinylglycine [extracellular space] ⇌ L histidinylglycine [periplasm] | several | - | WP_236707133.1 | -
L Histidinylhistidine transport via diffusion  extracellular to periplasm | L histidinylhistidine [extracellular space] ⇌ L histidinylhistidine [periplasm] | several | - | WP_236707133.1 | -
L-histidine reversible transport via proton symport (periplasm) | H+ [periplasm] + L-Histidine [periplasm] → H+ [cytosol] + L-Histidine [cytosol] | several | - | WP_056843782.1 or WP_056845006.1 | -
HMGL_2 | Hydroxymethylglutaryl CoA → Acetoacetate + Acetyl-CoA | cytosol | - | WP_056843070.1 or WP_056843466.1 or WP_056845129.1 | -
Heptanoate transport via diffusion  extracellular to periplasm | Heptanoate [extracellular space] → Heptanoate [periplasm] | several | - | WP_056843121.1 | -
Fatty acid  CoA ligase  heptanoate transport via vectoral Co A coupling | ATP [cytosol] + CoA [cytosol] + H+ [periplasm] + Heptanoate [periplasm] → AMP [cytosol] + H+ [cytosol] + Heptanoyl-COA [cytosol] + Diphosphate [cytosol] | several | - | WP_056842665.1 or WP_056843306.1 or WP_056843307.1 | -
Hexanoate transport via diffusion (extracellular to periplasm) | Hexanoate (n-C6:0) [extracellular space] ⇌ Hexanoate (n-C6:0) [periplasm] | several | - | WP_056843121.1 | -
Fatty-acid-CoA ligase (hexanoate transport via vectoral Co-A coupling) | ATP [cytosol] + CoA [cytosol] + H+ [periplasm] + Hexanoate (n-C6:0) [periplasm] → AMP [cytosol] + H+ [cytosol] + Hexanoyl-CoA (n-C6:0CoA) [cytosol] + Diphosphate [cytosol] | several | - | WP_056842284.1 or WP_056842665.1 or WP_056843306.1 or WP_056843307.1 | -
Hypoxanthine transport via diffusion (extracellular to periplasm) | Hypoxanthine [extracellular space] ⇌ Hypoxanthine [periplasm] | several | - | WP_056842214.1 or WP_056843814.1 | -
Proton transport via diffusion (extracellular to periplasm) | H+ [extracellular space] ⇌ H+ [periplasm] | several | - | WP_056842214.1 or WP_056843814.1 | -
Citrate transport via diffusion extracellular to periplasm | Isocitrate [extracellular space] ⇌ Isocitrate [periplasm] | several | - | - | -
Citrate transport via sodium symport  periplasm | Isocitrate [periplasm] + Sodium [periplasm] → Isocitrate [cytosol] + Sodium [cytosol] | several | - | WP_049860713.1 and WP_056845131.1 and WP_056845167.1 | -
Isocitrate transport in via proton symport | H+ [periplasm] + Isocitrate [periplasm] → H+ [cytosol] + Isocitrate [cytosol] | several | - | WP_056842606.1 or WP_056844902.1 | -
L-isoleucine reversible transport via proton symport (periplasm) | H+ [periplasm] + L-Isoleucine [periplasm] → H+ [cytosol] + L-Isoleucine [cytosol] | several | - | WP_056842220.1 | -
Indole 3 acetic acid export  periplasm | H+ [periplasm] + Indole 3 acetate [cytosol] → H+ [cytosol] + Indole 3 acetate [periplasm] | several | - | WP_049860558.1 | -
Indole 3 acetate transport  exterior | Indole 3 acetate [periplasm] ⇌ Indole 3 acetate [extracellular space] | several | - | - | -
Indole transport out via proton antiport  cytosolexternal | H+ [periplasm] + Indole [cytosol] → H+ [cytosol] + Indole [extracellular space] | several | - | (WP_049860586.1 and WP_049860588.1 and WP_056845025.1) or (WP_056845097.1 and WP_056845098.1 and WP_056845099.1) | -
Indole transport via diffusion (extracellular to periplasm) | Indole [extracellular space] ⇌ Indole [periplasm] | several | - | - | -
Indole transport out via proton antiport  periplasmexternal | H+ [periplasm] + Indole [periplasm] → H+ [cytosol] + Indole [extracellular space] | several | - | (WP_049860586.1 and WP_049860588.1 and WP_056845025.1) or (WP_056845097.1 and WP_056845098.1 and WP_056845099.1) | -
Inositol catabolic reactions  lumped | 2-Inosose + ATP → ADP + Dihydroxyacetone phosphate + 2 H+ + Malonate semialdehyde | cytosol | - | WP_156463115.1 | -
Inosine transport via diffusion (extracellular to periplasm) | Inosine [extracellular space] ⇌ Inosine [periplasm] | several | - | WP_056842258.1 | -
Inosine transport in via proton symport (periplasm) | H+ [periplasm] + Inosine [periplasm] → H+ [cytosol] + Inosine [cytosol] | several | - | WP_056842622.1 | -
Inosine transport out via proton antiport (perisplasm) | H+ [periplasm] + Inosine [cytosol] → H+ [cytosol] + Inosine [periplasm] | several | - | WP_056842475.1 | -
IPDPUDCT | Geranylgeranyl diphosphate + H+ + 7 Isopentenyl diphosphate → 7 Diphosphate + Undecaprenyl diphosphate | cytosol | - | - | -
Isethionate transport via diffusion (extracellular to periplasm) | Isethionic acid [extracellular space] ⇌ Isethionic acid [periplasm] | several | - | WP_056842214.1 or WP_056843814.1 or WP_056844722.1 | -
Potassium reversible transport  via proton symport | H+ [extracellular space] + Potassium [extracellular space] → H+ [cytosol] + Potassium [cytosol] | several | - | WP_056844983.1 | -
Potassium transport via diffusion (extracellular to periplasm) | Potassium [extracellular space] ⇌ Potassium [periplasm] | several | - | WP_056842214.1 or WP_056843814.1 | -
Cobalt transport out via proton antiporter (periplasm) | Cobalt [cytosol] + H+ [periplasm] + Potassium [periplasm] → Cobalt [periplasm] + H+ [cytosol] + Potassium [cytosol] | several | - | WP_056842640.1 or WP_056844564.1 | -
Potassium transport in via proton symport (periplasm) | H+ [periplasm] + Potassium [periplasm] → H+ [cytosol] + Potassium [cytosol] | several | - | WP_056843833.1 or WP_056844856.1 or (WP_049861041.1 and WP_056844856.1) | -
L-alanyl-L-glutamate transport via diffusion (extracellular to periplasm) | L-alanine-L-glutamate [extracellular space] ⇌ L-alanine-L-glutamate [periplasm] | several | - | WP_236707133.1 | -
Lactose transport via proton aniport (periplasm) | H+ [periplasm] + Lactose [cytosol] → H+ [cytosol] + Lactose [periplasm] | several | - | WP_056843298.1 or WP_056844683.1 | -
B-galactosidase | H_2O + Lactose → D-Galactose + D-Glucose | periplasm | 3.2.1.108, 3.2.1.23 | WP_056845112.1 | -
D-glucose transport via PEP:Pyr PTS (periplasm) | D-Glucose [periplasm] + Phosphoenolpyruvate [cytosol] → D-Glucose 6-phosphate [cytosol] + Pyruvate [cytosol] | several | - | WP_056845019.1 or (WP_049861579.1 and WP_056845019.1) | -
L-cysteate transport via ABC system  (extracellular to periplasm) | L-Cysteate [extracellular space] ⇌ L-Cysteate [periplasm] | several | - | WP_056842214.1 or WP_056843814.1 | -
Leucylleucine transport via diffusion  extracellular to periplasm | Leucylleucine [extracellular space] ⇌ Leucylleucine [periplasm] | several | - | WP_236707133.1 | -
L-lysine transport via diffusion (extracellular to periplasm) | L-Lysine [extracellular space] ⇌ L-Lysine [periplasm] | several | - | WP_049861525.1 or WP_056842214.1 or WP_056843814.1 | -
L LACt3 | H+ [extracellular space] + L-Lactate [cytosol] → H+ [cytosol] + L-Lactate [extracellular space] | several | - | WP_056843147.1 | -
D-Malate transport via diffusion (extracellular to periplasm) | D-Malate [extracellular space] ⇌ D-Malate [periplasm] | several | - | - | -
D-Malate transport via proton symport (2 H) (periplasm) | 2 H+ [periplasm] + D-Malate [periplasm] → 2 H+ [cytosol] + D-Malate [cytosol] | several | - | WP_056842223.1 | -
Maltohexaose transport via diffusion (extracellular to periplasm) irreversible | Maltohexaose [extracellular space] → Maltohexaose [periplasm] | several | - | - | -
Maltose transport via PEP:Pyr PTS (periplasm) | Maltose [periplasm] + Phosphoenolpyruvate [cytosol] → Maltose 6'-phosphate [cytosol] + Pyruvate [cytosol] | several | - | WP_056845019.1 or (WP_049861579.1 and WP_056845019.1) | -
D-mannose transport via diffusion (extracellular to periplasm) | D-Mannose [extracellular space] ⇌ D-Mannose [periplasm] | several | - | - | -
D-mannose transport via PEP:Pyr PTS (periplasm) | D-Mannose [periplasm] + Phosphoenolpyruvate [cytosol] → D-Mannose 6-phosphate [cytosol] + Pyruvate [cytosol] | several | - | WP_056845019.1 or (WP_049861579.1 and WP_056845019.1) | -
2C-methyl-D-erythritol 2,4 cyclodiphosphate dehydratase | 2-C-methyl-D-erythritol 2,4-cyclodiphosphate + H+ → 1-hydroxy-2-methyl-2-(E)-butenyl 4-diphosphate + H_2O | cytosol | - | - | -
2-C-methyl-D-erythritol 4-phosphate cytidylyltransferase | 2-C-methyl-D-erythritol 4-phosphate + CTP + H+ → 4-(cytidine 5'-diphospho)-2-C-methyl-D-erythritol + Diphosphate | cytosol | - | WP_056843846.1 | -
Magnesium (Mg+2) transport via diffusion (extracellular to periplasm) | Magnesium [extracellular space] ⇌ Magnesium [periplasm] | several | - | WP_056842214.1 or WP_056843814.1 | -
Magnesium (+2) transport in via diffusion | Magnesium [periplasm] → Magnesium [cytosol] | several | - | WP_056843743.1 or WP_056843768.1 | -
D-Mannitol 1-phosphate transport (transport mechanism unknown - evidence from biolog data) | D-Mannitol 1-phosphate [extracellular space] ⇌ D-Mannitol 1-phosphate [cytosol] | several | - | - | -
Manganese (Mn+2) transport via diffusion (extracellular to periplasm) | Manganese [extracellular space] ⇌ Manganese [periplasm] | several | - | WP_056842214.1 or WP_056843814.1 | -
Manganese transport in via permease (no H+) | Manganese [periplasm] → Manganese [cytosol] | several | - | WP_049860575.1 | -
Manganese (Mn+2) transport out via proton antiport (periplasm) | H+ [periplasm] + Manganese [cytosol] → H+ [cytosol] + Manganese [periplasm] | several | - | WP_056842640.1 or WP_056844016.1 | -
Murein polymerizing transglycosylase | 2 Undecaprenyl-diphospho-N-acetylmuramoyl-(N-acetylglucosamine)-L-ala-D-glu-meso-2,6-diaminopimeloyl-D-ala-D-ala [cytosol] → 2 H+ [cytosol] + Two linked disacharide pentapeptide murein units (uncrosslinked, middle of chain) [periplasm] + 2 Undecaprenyl diphosphate [cytosol] | several | - | WP_049860839.1 or (WP_056844288.1 and WP_056844428.1 and WP_177327964.1) or (WP_056844288.1 and WP_056844467.1 and WP_177327964.1) or (WP_056844288.1 and WP_056844595.1 and WP_177327964.1) or (WP_056844288.1 and WP_056845256.1 and WP_177327964.1) | -
Murein crosslinking transpeptidase 1A:(A2pm->D-ala) (periplasm) | Two linked disacharide pentapeptide murein units (uncrosslinked, middle of chain) → D-Alanine + Two disacharide linked murein units, pentapeptide crosslinked tetrapeptide (A2pm->D-ala) (middle of chain) | periplasm | - | WP_049860838.1 or WP_056842209.1 or WP_056844428.1 or WP_056845256.1 or WP_161804298.1 | -
Murein D,D-carboxypeptidase (murein5px4p) (periplasm) | H_2O + Two disacharide linked murein units, pentapeptide crosslinked tetrapeptide (A2pm->D-ala) (middle of chain) → D-Alanine + Two disacharide linked murein units, tetrapeptide corsslinked tetrapeptide (A2pm->D-ala) (middle of chain) | periplasm | 3.4.16.4 | WP_049860842.1 or WP_056843596.1 or WP_082484677.1 | -
Murein D,D-endopeptidase (murein4px4p) (periplasm) | H_2O + Two disacharide linked murein units, tetrapeptide corsslinked tetrapeptide (A2pm->D-ala) (middle of chain) → Two linked disacharide tetrapeptide murein units (uncrosslinked, middle of chain) | periplasm | - | WP_049858730.1 or WP_049859063.1 or WP_049859064.1 or WP_056843596.1 or WP_056845332.1 or WP_082484677.1 | -
Murein L,D-carboxypeptidase (murein4p4p) (periplasm) | H_2O + Two linked disacharide tetrapeptide murein units (uncrosslinked, middle of chain) → D-Alanine + Two linked disacharide tetrapeptide and tripeptide murein units (uncrosslinked, middle of chain) | periplasm | 3.4.17.13 | WP_056843610.1 | -
Murein L,D-carboxypeptidase (murein4p3p) (periplasm) | H_2O + Two linked disacharide tetrapeptide and tripeptide murein units (uncrosslinked, middle of chain) → D-Alanine + Two linked disacharide tripeptide murein units (uncrosslinked, middle of chain) | periplasm | 3.4.17.13 | WP_056843610.1 | -
Murein lytic transglycosylase (murein3p3p) (periplasm) | Two linked disacharide tripeptide murein units (uncrosslinked, middle of chain) → 2 N-Acetyl-D-glucosamine(anhydrous)N-Acetylmuramyl-tripeptide | periplasm | - | WP_056843083.1 or WP_056843575.1 or WP_056843998.1 or WP_056844002.1 or WP_056844198.1 or WP_236707063.1 | -
N-Acetyl-D-glucosamine(anhydrous)N-Acetylmuramyl-tripeptide amidase (periplasm) | N-Acetyl-D-glucosamine(anhydrous)N-Acetylmuramyl-tripeptide + H_2O → L-alanine-D-glutamate-meso-2,6-diaminoheptanedioate + N-Acetyl-D-glucosamine(anhydrous)N-Acetylmuramic acid | periplasm | - | WP_056844895.1 or WP_197979193.1 | -
GlcNAc-anhMurNAc tripeptide transport in via proton symport (periplasm) | N-Acetyl-D-glucosamine(anhydrous)N-Acetylmuramyl-tripeptide [periplasm] + H+ [periplasm] → N-Acetyl-D-glucosamine(anhydrous)N-Acetylmuramyl-tripeptide [cytosol] + H+ [cytosol] | several | - | WP_056845062.1 | -
Murein lytic transglycosylase (murein4p3p) (periplasm) | Two linked disacharide tetrapeptide and tripeptide murein units (uncrosslinked, middle of chain) → N-Acetyl-D-glucosamine(anhydrous)N-Acetylmuramyl-tripeptide + N-Acetyl-D-glucosamine(anhydrous)N-Acetylmuramyl-tetrapeptide | periplasm | - | WP_056843083.1 or WP_056843575.1 or WP_056843998.1 or WP_056844002.1 or WP_056844198.1 or WP_236707063.1 | -
N-Acetyl-D-glucosamine(anhydrous)N-Acetylmuramyl-tetrapeptide amidase (periplasm) | N-Acetyl-D-glucosamine(anhydrous)N-Acetylmuramyl-tetrapeptide + H_2O → L-alanine-D-glutamate-meso-2,6-diaminoheptanedioate-D-alanine + N-Acetyl-D-glucosamine(anhydrous)N-Acetylmuramic acid | periplasm | - | WP_056844895.1 or WP_197979193.1 | -
Tetrapeptide L,D-carboxypeptidase (periplasm) | L-alanine-D-glutamate-meso-2,6-diaminoheptanedioate-D-alanine + H_2O → L-alanine-D-glutamate-meso-2,6-diaminoheptanedioate + D-Alanine | periplasm | - | WP_049859063.1 | -
N-Acetyl-D-glucosamine(anhydrous)N-Acetylmuramyl-tetrapeptide L,D-carboxypeptidase (periplasmic) | N-Acetyl-D-glucosamine(anhydrous)N-Acetylmuramyl-tetrapeptide + H_2O → D-Alanine + N-Acetyl-D-glucosamine(anhydrous)N-Acetylmuramyl-tripeptide | periplasm | - | WP_049859063.1 | -
GlcNAc-anhMurNAc tetrapeptide transport in via proton symport (periplasm) | N-Acetyl-D-glucosamine(anhydrous)N-Acetylmuramyl-tetrapeptide [periplasm] + H+ [periplasm] → N-Acetyl-D-glucosamine(anhydrous)N-Acetylmuramyl-tetrapeptide [cytosol] + H+ [cytosol] | several | - | WP_056845062.1 | -
Murein lytic transglycosylase (murein4p4p) (periplasm) | Two linked disacharide tetrapeptide murein units (uncrosslinked, middle of chain) → 2 N-Acetyl-D-glucosamine(anhydrous)N-Acetylmuramyl-tetrapeptide | periplasm | - | WP_056843083.1 or WP_056843575.1 or WP_056843998.1 or WP_056844002.1 or WP_056844198.1 or WP_236707063.1 | -
Murein D,D-endopeptidase (murein5px4p) (periplasm) | H_2O + Two disacharide linked murein units, pentapeptide crosslinked tetrapeptide (A2pm->D-ala) (middle of chain) → Two linked disacharide pentapeptide and tetrapeptide murein units (uncrosslinked, middle of chain) | periplasm | - | WP_049858730.1 or WP_049859063.1 or WP_049859064.1 or WP_056843596.1 or WP_056845332.1 or WP_082484677.1 | -
Murein D,D-carboxypeptidase (murein5p4p) (periplasm) | H_2O + Two linked disacharide pentapeptide and tetrapeptide murein units (uncrosslinked, middle of chain) → D-Alanine + Two linked disacharide tetrapeptide murein units (uncrosslinked, middle of chain) | periplasm | 3.4.16.4 | WP_049860842.1 or WP_056843596.1 or WP_082484677.1 | -
Murein L,D-carboxypeptidase (murein5px4p) (periplasm) | H_2O + Two disacharide linked murein units, pentapeptide crosslinked tetrapeptide (A2pm->D-ala) (middle of chain) → D-Alanyl-D-alanine + Two disacharide linked murein units, tripeptide crosslinked tetrapeptide (A2pm->D-ala) (middle of chain) | periplasm | 3.4.17.13 | WP_056843610.1 | -
Murein D,D-endopeptidase (murein3px4p) (periplasm) | H_2O + Two disacharide linked murein units, tripeptide crosslinked tetrapeptide (A2pm->D-ala) (middle of chain) → Two linked disacharide tetrapeptide and tripeptide murein units (uncrosslinked, middle of chain) | periplasm | - | WP_049858730.1 or WP_049859063.1 or WP_049859064.1 or WP_056843596.1 or WP_056845332.1 or WP_082484677.1 | -
Murein crosslinking transpeptidase 1B:(A2pm->A2pm) (periplasm) | Two linked disacharide pentapeptide murein units (uncrosslinked, middle of chain) → D-Alanyl-D-alanine + Two disacharide linked murein units, pentapeptide corsslinked tripeptide (A2pm->A2pm) (middle of chain) | periplasm | - | WP_056843610.1 or WP_056844428.1 or WP_056845256.1 | -
Murein L,D-carboxypeptidase (murein5px3p) (periplasm) | H_2O + Two disacharide linked murein units, pentapeptide corsslinked tripeptide (A2pm->A2pm) (middle of chain) → D-Alanyl-D-alanine + Two disacharide linked murein units, tripeptide crosslinked tripeptide (A2pm->A2pm) (middle of chain) | periplasm | 3.4.17.13 | WP_056843610.1 | -